Transport, Outer Membrane in Staphylococcus saprophyticus 772 SSAP
Subsystem of EMBL GEMs Staphylococcus saprophyticus 772 SSAP, a genome-scale metabolic model of Staphylococcus saprophyticus 772 SSAP. It holds 6 reactions.
The model file names no subsystems; reactions are grouped by the subsystem or pathway that their identifiers have in BiGG, VMH, KEGG or MetaCyc, so a group may be only a fragment of its pathway.

reaction | equation | compartment | EC | gene rule | PMID
2DHGLCNtex: Ketogluconate transport via diffusion  extracellular to periplasm | 2-Dehydro-D-gluconate [extracellular space] ⇌ 2-Dehydro-D-gluconate [periplasm] | several | - | - | -
3OXOADPt_ex: 3OXOADPt LPAREN ex RPAREN | 3-Oxoadipate [extracellular space] ⇌ 3-Oxoadipate [periplasm] | several | - | - | -
ADNtex: Adenosine transport via diffusion (extracellular to periplasm) | Adenosine [extracellular space] ⇌ Adenosine [periplasm] | several | - | - | -
FEENTERtonex: Fe-enterobactin transport via ton system (extracellular) | Fe-enterobactin [extracellular space] + H+ [periplasm] → H+ [cytosol] + Fe-enterobactin [periplasm] | several | - | - | -
HPAtex: 4-hydroxyphenylacetate transport via diffusion (extracellular to periplasm) | 4-Hydroxyphenylacetate [extracellular space] ⇌ 4-Hydroxyphenylacetate [periplasm] | several | - | - | -
URItex: Uridine transport via diffusion (extracellular to periplasm) | Uridine [extracellular space] ⇌ Uridine [periplasm] | several | - | - | -